Model Exported from COBRA Toolbox (emilpaulitz/PCM): Phenylalanine, tyrosine and tryptophan biosynthesis
Organism: Arabidopsis thaliana
13 reactions and 24 genes.

1. L-serine hydro-lyase (adding indole; L-tryptophan-forming) (R00674), EC 4.2.1.20
   Serine + Indole => H2O, water + L-Tryptophan  (chloroplast)
   Genes: (TSA1 [At3g54640] and TSB2 [At4g27070]) or (TSA1 [At3g54640] and TSB1 [At5g54810])
   Rhea 26434, 26435; KEGG R00674; MetaNetX MNXR146597

2. chorismate pyruvate-lyase (amino-accepting; anthranilate-forming) (R00985), EC 4.1.3.27
   Ammonia + Chorismate <=> H2O, water + Pyruvate + H+, proton + Anthranilate  (chloroplast)
   Genes: LOC104439408 or LOC104454387
   KEGG R00985; MetaNetX MNXR152986

3. N-(5-Phospho-beta-D-ribosyl)anthranilate ketol-isomerase (R03509), EC 5.3.1.24
   3 H+, proton + N-(5-Phospho-D-ribosyl)anthranilate => 1-(2-Carboxyphenylamino)-1-deoxy-D-ribulose 5-phosphate  (chloroplast)
   Rhea 21540, 21541; KEGG R03509; MetaNetX MNXR103156

4. 1-(2-Carboxyphenylamino)-1-deoxy-D-ribulose-5-phosphate carboxy-lyase(cyclizing) (R03508), EC 4.1.1.48
   1-(2-Carboxyphenylamino)-1-deoxy-D-ribulose 5-phosphate => H2O, water + CO2, carbon dioxide + Indoleglycerol phosphate  (chloroplast)
   Rhea 23476, 23477; KEGG R03508; MetaNetX MNXR145290

5. L-serine hydro-lyase [adding 1-C-(indol-3-yl)glycerol 3-phosphate; L-tryptophan and glyceraldehyde-3-phosphate-forming] (R02722), EC 4.2.1.20
   Serine + Indoleglycerol phosphate => H2O, water + L-Tryptophan + 2 H+, proton + Glyceraldehyde 3-phosphate  (chloroplast)
   Genes: (TSA1 [At3g54640] and TSB2 [At4g27070]) or (TSA1 [At3g54640] and TSB1 [At5g54810])
   Rhea 10532, 10533; KEGG R02722; MetaNetX MNXR146414

6. AGN dehydratase (AGNDA_h), EC 4.2.1.91
   H+, proton + Arogenate => H2O, water + CO2, carbon dioxide + Phenylalanine  (chloroplast)
   Genes: LOC104421260 or LOC104421693 or LOC104434014
   Rhea 12536, 12537; KEGG R00691; MetaNetX MNXR95958

7. L-Phenylalanine:2-oxoglutarate aminotransferase (R00694), EC 2.6.1.1, 2.6.1.9
   alpha-Ketoglutarate, 2-Oxoglutarate + Phenylalanine <=> Glutamate + Phenylpyruvate  (chloroplast)
   Genes: lcl_NC_052614.1_prot_XP_010048915.2_3072 or lcl_NC_052614.1_prot_XP_039164982.1_3076 or lcl_NC_052614.1_prot_XP_039164994.1_3073 or lcl_NC_052614.1_prot_XP_039164995.1_3074
   Rhea 25152, 25153; KEGG R00694; MetaNetX MNXR126234

8. prephenate:NADP+ oxidoreductase(decarboxylating) (R01730), EC 1.3.1.13
   NADP+ + H+, proton + Prephenate => NADPH + CO2, carbon dioxide + 3-(4-Hydroxyphenyl)pyruvate  (chloroplast)
   Rhea 21640, 21641; KEGG R01730; MetaNetX MNXR146106
   Note: Imported from aragem model, gpr from Uniprot

9. N-(5-Phospho-D-ribosyl)anthranilate:pyrophosphate phosphoribosyl-transferase (R01073), EC 2.4.2.18
   Diphosphate, Pyrophosphate + N-(5-Phospho-D-ribosyl)anthranilate <=> Anthranilate + 5-Phosphoribosyl 1-pyrophosphate  (chloroplast)
   Genes: LOC104418032
   Rhea 11768, 11769; KEGG R01073; MetaNetX MNXR190678

10. L-arogenate:NADP+ oxidoreductase (R00733), EC 1.3.1.78
   NADP+ + Arogenate => NADPH + CO2, carbon dioxide + L-Tyrosine  (chloroplast)
   Genes: LOC108955710
   Rhea 15417, 15418; KEGG R00733; MetaNetX MNXR106659

11. Chorismate pyruvate-lyase (amino-accepting) (R00986), EC 4.1.3.27
   Glutamine + Chorismate => Pyruvate + Glutamate + H+, proton + Anthranilate  (chloroplast)
   Genes: (AT1G24807 [At1g24807] and ASA2 [At2g29690] and AT3G55870 [At3g55870] and AT5G57890 [At5g57890]) or ((lcl_NC_052612.1_prot_XP_010051037.2_217 or lcl_NC_052612.1_prot_XP_010051602.2_218) and ASA2 [At2g29690] and AT3G55870 [At3g55870] and AT5G57890 [At5g57890]) or (ASB1 [At1g25220] and ASA2 [At2g29690] and AT3G55870 [At3g55870] and AT5G57890 [At5g57890]) or (AT1G24807 [At1g24807] and ASA2 [At2g29690] and ASA1 [At5g05730] and AT5G57890 [At5g57890]) or ((lcl_NC_052612.1_prot_XP_010051037.2_217 or lcl_NC_052612.1_prot_XP_010051602.2_218) and ASA2 [At2g29690] and ASA1 [At5g05730] and AT5G57890 [At5g57890]) or (ASB1 [At1g25220] and ASA2 [At2g29690] and ASA1 [At5g05730] and AT5G57890 [At5g57890])
   Rhea 21732, 21733; KEGG R00986; MetaNetX MNXR95843
   Note: GPR curated from Uniprot stating that this enzyme is aheterotetramer, and a phylogenetic tree from an MSA of allgenes from KEGG associated to this reaction to find out whichof the genes not manually curated in Uniprot is an isoform ofwhich manually curated subunit.

12. Chorismate pyruvatemutase (R01715), EC 5.4.99.5
   Chorismate <=> Prephenate  (chloroplast)
   Genes: LOC104419402
   Rhea 13897, 13898; KEGG R01715; MetaNetX MNXR153200

13. L-arogenate:2-oxoglutarate aminotransferase (R01731), EC 2.6.1.57, 2.6.1.78
   Oxaloacetate + Arogenate <=> Aspartate + Prephenate  (chloroplast)
   Genes: AAT [At2g22250]
   Rhea 20445, 20446; KEGG R01731; MetaNetX MNXR147400
   Note: Imported from aragem model, gpr from Uniprot